# Cardiolipin Biosynthesis CL(16:0/i-18:0/a-21:0/23:0) (SMP0283304)

Organism: Mus musculus
Category: Metabolite Pathway / Metabolic

## Description
Cardiolipin (CL) is an important component of the inner mitochondrial membrane where it constitutes about 20% of the total lipid composition. It is essential for the optimal function of numerous enzymes that are involved in mitochondrial energy metabolism (Wikipedia). Cardiolipin biosynthesis occurs mainly in the mitochondria, but there also exists an alternative synthesis route for CDP-diacylglycerol that takes place in the endoplasmic reticulum. This second route may supplement this pathway. All membrane-localized enzymes are coloured dark green in the image. First, dihydroxyacetone phosphate (or glycerone phosphate) from glycolysis is used by the cytosolic enzyme glycerol-3-phosphate dehydrogenase [NAD(+)] to synthesize sn-glycerol 3-phosphate. Second, the mitochondrial outer membrane enzyme glycerol-3-phosphate acyltransferase esterifies an acyl-group to the sn-1 position of sn-glycerol 3-phosphate to form 1-acyl-sn-glycerol 3-phosphate (lysophosphatidic acid or LPA). Third, the enzyme 1-acyl-sn-glycerol-3-phosphate acyltransferase converts LPA into phosphatidic acid (PA or 1,2-diacyl-sn-glycerol 3-phosphate) by esterifying an acyl-group to the sn-2 position of the glycerol backbone. PA is then transferred to the inner mitochondrial membrane to continue cardiolipin synthesis. Fourth, magnesium-dependent phosphatidate cytidylyltransferase catalyzes the conversion of PA into CDP-diacylglycerol. Fifth, CDP-diacylglycerol--glycerol-3-phosphate 3-phosphatidyltransferase synthesizes phosphatidylglycerophosphate (PGP). Sixth, phosphatidylglycerophosphatase and protein-tyrosine phosphatase dephosphorylates PGP to form phosphatidylglycerol (PG). Last, cardiolipin synthase catalyzes the synthesis of cardiolipin by transferring a phosphatidyl group from a second CDP-diacylglycerol to PG. It requires a divalent metal cation cofactor.

## References
PMID 3027100, PMID 3755721, PMID 3015943, PMID 1721057, PMID 16682971, PMID 16141072